Oxidative phosphate pentose cycle in an organism or community that the file does not name
Subsystem of Model Exported from COBRA Toolbox (emilpaulitz/PCM), a genome-scale metabolic model of an organism or community that the file does not name. It holds 8 reactions and 25 genes.

1. alpha-D-Glucose 6-phosphate ketol-isomerase, EC 5.3.1.9, 5.1.3.15
   alpha-D-Glucose 6-phosphate <-> 2 H+, proton + beta-D-glucose 6-phosphate  (chloroplast)
   Genes: lcl_NC_062966.1_prot_XP_047961992.1_4663

2. D-xylulose-5-phosphate:thiamin diphosphate glycolaldehydetransferase;, EC 2.2.1.1
   ThPP, Thiamine pyrophosphate + 2 H+, proton + Xylulose 5-phosphate <-> Glyceraldehyde 3-phosphate + alpha,beta-Dihydroxyethyl-TPP  (chloroplast)
   Genes: LOC125219445 or LOC125222444 or lcl_NC_062968.1_prot_XP_047977377.1_7678 or lcl_NC_062968.1_prot_XP_047981022.1_4413

3. sedoheptulose-7-phosphate:D-glyceraldehyde-3-phosphate glyceronetransferase, EC 2.2.1.2
   2 H+, proton + Glyceraldehyde 3-phosphate + Sedoheptulose 7-phosphate <-> D-Fructose 6-phosphate + Erythrose 4-phosphate  (chloroplast)
   Genes: LOC125208651 or LOC125212595 or lcl_NC_062966.1_prot_XP_047964263.1_2139 or lcl_NC_062967.1_prot_XP_047968762.1_5723

4. alpha-D-Glucose 6-phosphate ketol-isomerase, EC 5.3.1.9
   alpha-D-Glucose 6-phosphate <-> D-Fructose 6-phosphate  (chloroplast)
   Genes: lcl_NC_062966.1_prot_XP_047961992.1_4663

5. D-sedoheptulose-7-phosphate:thiamin diphosphate glycolaldehydetransferase, EC 2.2.1.1
   ThPP, Thiamine pyrophosphate + 2 H+, proton + Sedoheptulose 7-phosphate <-> D-Ribose 5-phosphate + alpha,beta-Dihydroxyethyl-TPP  (chloroplast)
   Genes: LOC125219445 or LOC125222444 or lcl_NC_062968.1_prot_XP_047977377.1_7678 or lcl_NC_062968.1_prot_XP_047981022.1_4413

6. D-ribose-5-phosphate aldose-ketose-isomerase, EC 5.3.1.6
   D-Ribose 5-phosphate <-> Ribulose 5-phosphate  (chloroplast)
   Genes: LOC125196638

7. D-Ribulose-5-phosphate 3-epimerase, EC 5.1.3.1
   Ribulose 5-phosphate <-> Xylulose 5-phosphate  (chloroplast)
   Genes: LOC125200891 or LOC125216876 or lcl_NC_062965.1_prot_XP_047954670.1_4517 or lcl_NC_062965.1_prot_XP_047954671.1_4518 or lcl_NC_062967.1_prot_XP_047974614.1_4618

8. beta-D-glucose-6-phosphate:NADP+ 1-oxoreductase, EC 1.1.1.49
   NADP+ + beta-D-glucose 6-phosphate -> NADPH + H+, proton + Glucono-delta-lactone-6-phosphate  (chloroplast)
   Genes: LOC125192995 or LOC125205638 or LOC125211100 or LOC125222365 or lcl_NC_062966.1_prot_XP_047960653.1_4630 or lcl_NC_062967.1_prot_XP_047966750.1_5786 or lcl_NC_062967.1_prot_XP_047966751.1_5785 or lcl_NC_062968.1_prot_XP_047980869.1_1160 or lcl_NC_062970.1_prot_XP_047946645.1_6613 or lcl_NC_062970.1_prot_XP_047946646.1_6614